Model Exported from COBRA Toolbox (duartetorreserick/Genome-scale_metabolic_reconstruction), a genome-scale metabolic model of an organism or community that the file does not name: subsystems with one or two reactions (part 1 of 2)
The model file names no subsystems; reactions are grouped by the subsystem or pathway that their identifiers have in BiGG, VMH, KEGG or MetaCyc, so a group may be only a fragment of its pathway.

phospholipases
1. Phosphatidylcholine cholinephosphohydrolase, EC 3.1.4.3
   a phosphatidylcholine + H2O -> H+ + a 1,2-diacyl-sn-glycerol + phosphocholine  (cytosol)
   Genes: G_PHVUL.010G033400 or G_PHVUL.L001661 or G_PHVUL.009G165500 or G_PHVUL.006G066522 or G_PHVUL.006G066600 or G_PHVUL.006G014100 or G_PHVUL.006G079000

GDP-L-galactose biosynthesis
1. rxn07487
   GDP-alpha-D-mannose <-> GDP-beta-L-gulose  (cytosol)
   Genes: G_PHVUL.007G187300 or G_PHVUL.006G101600
2. GDPmannose 3,5-epimerase, EC 5.1.3.18
   GDP-alpha-D-mannose <-> GDP-beta-L-galactose  (cytosol)
   Genes: G_PHVUL.006G101600 or G_PHVUL.007G187300

superpathway of tetrahydrofolate biosynthesis and salvage
1. 10-Formyltetrahydrofolate:5'-phosphoribosylglycinamide, EC 2.1.2.2
   N1-(5-phospho-beta-D-ribosyl)glycinamide + an N10-formyltetrahydrofolate -> H+ + N2-formyl-N1-(5-phospho-beta-D-ribosyl)glycinamide + a tetrahydrofolate  (cytosol)
   Genes: G_PHVUL.001G115300 or G_PHVUL.002G266400

acetoacetate degradation (to acetyl CoA)
1. Acetyl-CoA:acetyl-CoA C-acetyltransferase, EC 2.3.1.16, 2.3.1.9
   2 acetyl-CoA <-> acetoacetyl-CoA + CoA  (cytosol)
   Genes: G_PHVUL.008G161300 or G_PHVUL.008G288400 or G_PHVUL.003G087600

Phenylpropanoid biosynthesis
1. 2.4.1.111-RXN
   coniferyl alcohol + UDP-alpha-D-glucose -> H+ + coniferin + UDP  (cytosol)
   Genes: G_PHVUL.003G097400 or G_PHVUL.003G046900 or G_PHVUL.003G097200 or G_PHVUL.003G047000 or G_PHVUL.008G131100 or G_PHVUL.008G130100 or G_PHVUL.002G093300 or G_PHVUL.002G093400 or G_PHVUL.002G094950 or G_PHVUL.002G054100
2. cinnamaldehyde:NADP+ oxidoreductase (CoA-cinnamoylating), EC 1.2.1.44
   H+ + NADPH + cinnamoyl-CoA -> CoA + NADP+ + cinnamaldehyde  (cytosol)
   Genes: G_PHVUL.010G160700 or G_PHVUL.010G159000 or G_PHVUL.005G182100 or G_PHVUL.008G257700 or G_PHVUL.008G257800 or G_PHVUL.008G257900 or G_PHVUL.008G258000 or G_PHVUL.004G012500

(aminomethyl)phosphonate degradation
1. Pyrophosphate phosphohydrolase, EC 3.6.1.1
   H2O + diphosphate -> H+ + 2 phosphate  (cytosol)
   Genes: G_PHVUL.010G140900 or G_PHVUL.010G141200 or G_PHVUL.010G164900 or G_PHVUL.010G140700 or G_PHVUL.010G140800 or G_PHVUL.010G141050 or G_PHVUL.010G120800 or G_PHVUL.003G171500 or G_PHVUL.003G205800 or G_PHVUL.009G259900 or G_PHVUL.005G160800 or G_PHVUL.005G160900 or G_PHVUL.011G003300 or G_PHVUL.004G032300 or G_PHVUL.007G158400 or G_PHVUL.001G059800 or G_PHVUL.001G170300 or G_PHVUL.006G198500 or G_PHVUL.002G032700 or G_PHVUL.002G304600

sorbitol biosynthesis II
1. 1.1.99.28-RXN
   D-glucopyranose + keto-D-fructose <-> D-glucono-1,5-lactone + D-sorbitol  (cytosol)
   Genes: G_PHVUL.005G150400

Tryptophan metabolism
1. 2-KETO-ADIPATE-DEHYDROG-RXN, EC 1.2.1.-
   CoA + NAD+ + 2-oxoadipate -> NADH + glutaryl-CoA + CO2  (cytosol)

reductive TCA cycle I
1. ATP:citrate oxaloacetate-lyase ((pro-3S)-CH2COO- ->acetyl-CoA), EC 2.3.3.8
   ATP + CoA + citrate -> ADP + phosphate + acetyl-CoA + oxaloacetate  (cytosol)
   Genes: G_PHVUL.003G114300 or G_PHVUL.005G043500 or G_PHVUL.001G222900 or G_PHVUL.006G118100 or G_PHVUL.002G064600
2. Succinate:CoA ligase (ADP-forming), EC 6.2.1.5
   ATP + CoA + succinate <-> ADP + phosphate + succinyl-CoA  (cytosol)
   Genes: G_PHVUL.004G139300 or G_PHVUL.007G190800

superpathway of glycosphingolipids biosynthesis
1. UDPglucose:N-acylsphingosine D-glucosyltransferase, EC 2.4.1.80
   UDP-alpha-D-glucose + a sphingosine ceramide -> H+ + UDP + a beta-D-glucosyl-N-acylsphingosine  (cytosol)
   Genes: G_PHVUL.002G308700 or G_PHVUL.004G176200

stearate biosynthesis I (animals and fungi)
1. fatty-acid-CoA thioesterase (octadecanoate), EC 3.1.2.2
   H2O + stearoyl-CoA -> H+ + CoA + stearate  (cytosol)
   Genes: G_PHVUL.008G050200 or G_PHVUL.008G065700 or G_PHVUL.008G073300 or G_PHVUL.008G263600 or G_PHVUL.009G160000 or G_PHVUL.003G058900 or G_PHVUL.010G148100 or G_PHVUL.010G093700 or G_PHVUL.010G098200
2. rxn07575, EC 1.3.1.-
   NADP+ + stearoyl-CoA <-> H+ + NADPH + (2E)-octadec-2-enoyl-CoA  (cytosol)
   Genes: G_PHVUL.008G208700

Arginine and proline metabolism
1. Carbamoyl-phosphate:L-ornithine carbamoyltransferase, EC 2.1.3.3
   H+ + phosphate + L-citrulline -> L-ornithine + carbamoyl phosphate  (cytosol)
2. L-Ornithine:2-oxo-acid aminotransferase, EC 2.6.1.13
   2-oxoglutarate + L-ornithine <-> L-glutamate + L-glutamate-5-semialdehyde  (cytosol)
   Genes: G_PHVUL.002G180400

nucleoside and nucleotide degradation (archaea)
1. ATP:cytidine 5'-phosphotransferase, EC 2.7.1.213
   ATP + cytidine -> H+ + ADP + CMP  (cytosol)

thiamine salvage IV (yeast)
1. Thiamin hydrolase, EC 3.5.99.2
   H2O + thiamine -> H+ + 4-amino-2-methyl-5-pyrimidinemethanol + 5-(2-hydroxyethyl)-4-methylthiazole  (cytosol)
   Genes: G_PHVUL.003G113400 or G_PHVUL.008G137801

D-galactose degradation I (Leloir pathway)
1. UDPglucose:alpha-D-galactose-1-phosphate uridylyltransferase, EC 2.7.7.12
   UDP-alpha-D-glucose + alpha-D-galactose 1-phosphate -> alpha-D-glucopyranose 1-phosphate + UDP-alpha-D-galactose  (cytosol)

2-oxoglutarate decarboxylation to succinyl-CoA
1. dihydrolipoamide S-succinyltransferase, EC 2.3.1.61
   CoA + a [2-oxoglutarate dehydrogenase E2 protein] N6-S-succinyldihydrolipoyl-L-lysine -> a [2-oxoglutarate dehydrogenase E2 protein] N6-dihydrolipoyl-L-lysine + succinyl-CoA  (cytosol)
   Genes: G_PHVUL.008G269300
2. RXN-7716, EC 1.8.1.4
   NAD+ + a [2-oxoglutarate dehydrogenase E2 protein] N6-dihydrolipoyl-L-lysine -> H+ + NADH + a [2-oxoglutarate dehydrogenase E2 protein] N6-lipoyl-L-lysine  (cytosol)
   Genes: G_PHVUL.009G254900 or G_PHVUL.003G112300 or G_PHVUL.003G118800

phosphatidate metabolism, as a signaling molecule
1. RXN-13336, EC 2.7.4.-
   ATP + a phosphatidate -> ADP + a 1,2-diacyl-sn-glycerol 3-diphosphate  (cytosol)
2. 1,2-diacyl-sn-glycerol 3-phosphate phosphohydrolase, EC 3.1.3.81
   H2O + a 1,2-diacyl-sn-glycerol 3-diphosphate -> H+ + phosphate + a phosphatidate  (cytosol)
   Genes: G_PHVUL.003G031400 or G_PHVUL.007G032600 or G_PHVUL.007G032700 or G_PHVUL.006G072700

Methane metabolism
1. 6PFRUCTPHOS-RXN, EC 2.7.1.11
   ATP + beta-D-fructofuranose 6-phosphate -> H+ + ADP + beta-D-fructose 1,6-bisphosphate  (cytosol)
   Genes: G_PHVUL.010G143900 or G_PHVUL.003G289600 or G_PHVUL.003G088700 or G_PHVUL.009G112450 or G_PHVUL.005G165100 or G_PHVUL.011G134700 or G_PHVUL.011G018700 or G_PHVUL.004G173900 or G_PHVUL.007G136000 or G_PHVUL.002G148700 or G_PHVUL.002G306800

benzoate biosynthesis I (CoA-dependent, beta-oxidative)
1. RXN-2005
   H2O + benzoyl-CoA -> H+ + CoA + benzoate  (cytosol)
2. RXN-11272
   H2O + benzylbenzoate -> H+ + benzoate + benzyl alcohol  (cytosol)
   Genes: G_PHVUL.002G274500 or G_PHVUL.002G047500 or G_PHVUL.001G146300 or G_PHVUL.001G075000 or G_PHVUL.001G020501 or G_PHVUL.001G188600 or G_PHVUL.001G198900 or G_PHVUL.001G051600 or G_PHVUL.007G183400 or G_PHVUL.007G054200 or G_PHVUL.007G264900 or G_PHVUL.007G167600 or G_PHVUL.007G064700 or G_PHVUL.007G064600 or G_PHVUL.007G103700 or G_PHVUL.007G054300 or G_PHVUL.007G025700 or G_PHVUL.007G054400 or G_PHVUL.004G074400 or G_PHVUL.004G020000 or G_PHVUL.004G123800 or G_PHVUL.004G123700 or G_PHVUL.004G133100 or G_PHVUL.004G133000 or G_PHVUL.004G123900 or G_PHVUL.004G057500 or G_PHVUL.004G132800 or G_PHVUL.004G074300 or G_PHVUL.004G073600 or G_PHVUL.008G186600 or G_PHVUL.008G004600 or G_PHVUL.008G149400 or G_PHVUL.011G197000 or G_PHVUL.011G100900 or G_PHVUL.011G100800 or G_PHVUL.005G016400 or G_PHVUL.009G063600 or G_PHVUL.009G183100 or G_PHVUL.009G042400 or G_PHVUL.009G262300 or G_PHVUL.009G183000 or G_PHVUL.009G223500 or G_PHVUL.009G154000 or G_PHVUL.003G295000 or G_PHVUL.003G208000 or G_PHVUL.003G295300 or G_PHVUL.003G295200 or G_PHVUL.003G295100 or G_PHVUL.010G021001 or G_PHVUL.010G086500 or G_PHVUL.010G086400 or G_PHVUL.010G124800

3-phosphoinositide biosynthesis
1. RXN-10938, EC 3.1.3.-
   H2O + 1-phosphatidyl-1D-myo-inositol 3,5-bisphosphate -> phosphate + a 1-phosphatidyl-1D-myo-inositol 3-phosphate  (cytosol)
   Genes: G_PHVUL.010G125000 or G_PHVUL.003G127200 or G_PHVUL.003G059900 or G_PHVUL.009G223600 or G_PHVUL.011G001200 or G_PHVUL.001G017200

Vitamin B6 metabolism
1. 3.1.3.74-RXN
   H2O + pyridoxal 5'-phosphate -> phosphate + pyridoxal  (cytosol)
   Genes: G_PHVUL.010G011200 or G_PHVUL.010G014800 or G_PHVUL.011G062900 or G_PHVUL.008G119500 or G_PHVUL.007G056000 or G_PHVUL.007G208000 or G_PHVUL.001G219300 or G_PHVUL.L007043

indole-3-acetate activation I
1. IAA-Ala conjugate hydrolase, EC 3.5.1.-
   H2O + (indol-3-yl)acetyl-L-alanine -> (indol-3-yl)acetate + L-alanine  (cytosol)
   Genes: G_PHVUL.009G127200
2. IAA-Leu conjugate hydrolase, EC 3.5.1.-
   H2O + (indol-3-yl)acetyl-L-leucine -> (indol-3-yl)acetate + L-leucine  (cytosol)
   Genes: G_PHVUL.009G038900

GABA shunt
1. L-Glutamate 1-carboxy-lyase, EC 4.1.1.15
   H+ + L-glutamate -> CO2 + 4-aminobutanoate  (cytosol)
   Genes: G_PHVUL.008G239700 or G_PHVUL.004G144400 or G_PHVUL.004G144500 or G_PHVUL.006G087600 or G_PHVUL.002G185800 or G_PHVUL.002G185900 or G_PHVUL.002G186000

D-galactose detoxification
1. ATP:D-galactose 1-phosphotransferase, EC 2.7.1.6
   ATP + alpha-D-galactopyranose -> H+ + ADP + alpha-D-galactose 1-phosphate  (cytosol)
   Genes: G_PHVUL.010G104600 or G_PHVUL.003G116700
2. UTP:alpha-D-hexose-1-phosphate uridylyltransferase, EC 2.7.7.10, 2.7.7.64
   H+ + alpha-D-galactose 1-phosphate + UTP -> diphosphate + UDP-alpha-D-galactose  (cytosol)
   Genes: G_PHVUL.004G080400 or G_PHVUL.004G082000 or G_PHVUL.009G130500

UDP-N-acetyl-beta-L-fucosamine biosynthesis
1. RXN-14759
   UDP-2-acetamido-2,6-dideoxy-beta-L-arabino-hex-4-ulose <-> UDP-2-acetamido-2,6-dideoxy-beta-L-lyxo-4-hexulose  (cytosol)
   Genes: G_PHVUL.001G101300

sucrose biosynthesis II
1. SPS, EC 2.4.1.14
   UDP-alpha-D-glucose + beta-D-fructofuranose 6-phosphate -> H+ + UDP + sucrose 6F-phosphate  (cytosol)
   Genes: G_PHVUL.003G170100 or G_PHVUL.005G002600 or G_PHVUL.006G031700
2. Sucrose-6-phosphate phosphohydrolase, EC 3.1.3.24
   H2O + sucrose 6F-phosphate -> phosphate + sucrose  (cytosol)
   Genes: G_PHVUL.007G233700 or G_PHVUL.007G265500

ethylene biosynthesis I (plants)
1. ATP:L-methione S-adenosyltransferase, EC 2.5.1.6
   H2O + ATP + L-methionine -> S-adenosyl-L-methionine + phosphate + diphosphate  (cytosol)
   Genes: G_PHVUL.003G120000 or G_PHVUL.003G120201 or G_PHVUL.003G120300 or G_PHVUL.007G148000 or G_PHVUL.007G148100 or G_PHVUL.007G210700 or G_PHVUL.001G216600 or G_PHVUL.001G222800 or G_PHVUL.001G179500 or G_PHVUL.001G216700

nicotine degradation I (pyridine pathway)
1. 2-Oxoglutaramate amidohydrolase, EC 3.5.1.111
   H2O + 2-oxoglutaramate -> ammonium + 2-oxoglutarate  (cytosol)
   Genes: G_PHVUL.009G081000

curcuminoid biosynthesis
1. trans-Cinnamate:CoA ligase (AMP-forming), EC 6.2.1.-
   ATP + CoA + cinnamate -> AMP + diphosphate + cinnamoyl-CoA  (cytosol)
   Genes: G_PHVUL.006G086100

Citrate cycle (TCA cycle)
1. IDH (ambiguous)
   NADP+ + D-threo-isocitrate <-> H+ + NADPH + oxalosuccinate  (cytosol)
   Genes: G_PHVUL.005G043900 or G_PHVUL.008G239900 or G_PHVUL.004G011200
2. Oxalosuccinate:NADP+ oxidoreductase (decarboxylating)
   H+ + oxalosuccinate <-> CO2 + 2-oxoglutarate  (cytosol)
   Genes: G_PHVUL.005G043900 or G_PHVUL.008G239900 or G_PHVUL.004G011200

superpathway of fucose and rhamnose degradation
1. (S)-lactaldehyde:NAD+ oxidoreductase, EC 1.2.1.22
   H2O + NAD+ + (S)-lactaldehyde <-> 2 H+ + NADH + (S)-lactate  (cytosol)
   Genes: G_PHVUL.L009143 or G_PHVUL.002G275200 or G_PHVUL.001G072600 or G_PHVUL.004G018000 or G_PHVUL.011G059400 or G_PHVUL.009G226700 or G_PHVUL.009G126400 or G_PHVUL.003G258500 or G_PHVUL.003G113500 or G_PHVUL.003G199100 or G_PHVUL.003G052500 or G_PHVUL.002G314000 or G_PHVUL.002G072100 or G_PHVUL.002G314100 or G_PHVUL.004G162300 or G_PHVUL.004G162200

Starch and sucrose metabolism
1. 3.2.1.48-RXN, EC 3.2.1.26
   H2O + sucrose -> beta-D-fructofuranose + D-glucopyranose  (cytosol)
   Genes: G_PHVUL.007G091300 or G_PHVUL.007G203100 or G_PHVUL.001G224200 or G_PHVUL.002G266600
2. ADPglucose sugarphosphohydrolase
   H2O + ADP-alpha-D-glucose <-> 2 H+ + AMP + alpha-D-glucopyranose 1-phosphate  (cytosol)
   Genes: G_PHVUL.003G216900

D-myo-inositol-5-phosphate metabolism
1. RXN-10958, EC 3.1.3.95
   H2O + 1-phosphatidyl-1D-myo-inositol 3,5-bisphosphate -> phosphate + a 1-phosphatidyl-1D-myo-inositol 5-phosphate  (cytosol)
   Genes: G_PHVUL.007G105800
2. 1-phosphatidyl-1D-myo-inositol-4,5-bisphosphate 4-phosphohydrolase, EC 3.1.3.78
   H2O + a 1-phosphatidyl-1D-myo-inositol 4,5-bisphosphate -> phosphate + a 1-phosphatidyl-1D-myo-inositol 5-phosphate  (cytosol)

dissimilatory sulfate reduction I (to hydrogen sufide))
1. ADENYLYLSULFATE-REDUCTASE-RXN, EC 1.8.99.2
   2 H+ + AMP + sulfite + an oxidized electron carrier <-> adenosine 5'-phosphosulfate + a reduced two electron carrier  (cytosol)
   Genes: G_PHVUL.006G149200
2. ATP:sulfate adenylyltransferase, EC 2.7.7.4
   H+ + ATP + sulfate -> diphosphate + adenosine 5'-phosphosulfate  (cytosol)
   Genes: G_PHVUL.004G045400 or G_PHVUL.007G062900

Amino sugar and nucleotide sugar metabolism
1. NADH 5alpha-reductase, EC 1.6.2.2
   NADH + 2 a ferricytochrome b5 <-> H+ + NAD+ + 2 a ferrocytochrome b5  (cytosol)
   Genes: G_PHVUL.003G162900 or G_PHVUL.003G257700 or G_PHVUL.011G187800 or G_PHVUL.008G168000 or G_PHVUL.001G107300

3-hydroxypropanoate cycle
1. biotin carboxylase, EC 6.3.4.14
   ATP + hydrogencarbonate + a [biotin carboxyl-carrier-protein dimer]-N6-biotinyl-L-lysine -> H+ + ADP + phosphate + a [carboxyl-carrier protein dimer]-N6-carboxybiotinyl-L-lysine  (cytosol)
   Genes: G_PHVUL.009G028700 or G_PHVUL.002G302900

cyanate degradation
1. Carbonic acid hydro-lyase, EC 4.2.1.1
   H+ + hydrogencarbonate <-> H2O + CO2  (cytosol)
2. Cyanate C-N-lyase
   H+ + hydrogencarbonate + cyanate -> CO2 + carbamate  (cytosol)
   Genes: G_PHVUL.007G275000

L-cysteine biosynthesis III (from L-homocysteine)
1. RXN-14048
   L-cystathionine -> H+ + (2Z)-2-aminobut-2-enoate + L-cysteine  (cytosol)
   Genes: G_PHVUL.007G204900 or G_PHVUL.007G209500 or G_PHVUL.001G222200

pyrimidine ribonucleosides salvage I
1. ATP:uridine 5'-phosphotransferase, EC 2.7.1.48
   ATP + uridine -> H+ + ADP + UMP  (cytosol)
   Genes: G_PHVUL.003G180800 or G_PHVUL.003G210100 or G_PHVUL.003G044700 or G_PHVUL.008G281900 or G_PHVUL.004G066400 or G_PHVUL.001G114500 or G_PHVUL.001G156700 or G_PHVUL.006G059500 or G_PHVUL.002G095000

adenine and adenosine salvage VI
1. ATP:adenosine 5'-phosphotransferase, EC 2.7.1.20
   ATP + adenosine -> H+ + ADP + AMP  (cytosol)
   Genes: G_PHVUL.010G070000 or G_PHVUL.007G150300 or G_PHVUL.001G178000

glycine biosynthesis III
1. L-Alanine:glyoxylate aminotransferase, EC 2.6.1.44
   L-alanine + glyoxylate <-> pyruvate + glycine  (cytosol)
   Genes: G_PHVUL.010G078258 or G_PHVUL.008G087600 or G_PHVUL.006G029100 or G_PHVUL.002G150800 or G_PHVUL.002G263500

jadomycin biosynthesis
1. Acetyl-CoA:carbon-dioxide ligase (ADP-forming), EC 6.4.1.2
   ATP + acetyl-CoA + hydrogencarbonate -> H+ + ADP + phosphate + malonyl-CoA  (cytosol)
   Genes: G_PHVUL.003G256800 or G_PHVUL.009G028700 or G_PHVUL.005G175100 or G_PHVUL.005G175400 or G_PHVUL.008G108700 or G_PHVUL.008G053000 or G_PHVUL.004G034300 or G_PHVUL.004G035000 or G_PHVUL.001G247000 or G_PHVUL.006G066900 or G_PHVUL.002G278116 or G_PHVUL.002G302900

pentose phosphate pathway (oxidative branch) I
1. 6-Phospho-D-gluconate:NADP+ 2-oxidoreductase (decarboxylating), EC 1.1.1.44
   NADP+ + D-gluconate 6-phosphate -> NADPH + CO2 + D-ribulose 5-phosphate  (cytosol)
   Genes: G_PHVUL.008G023700 or G_PHVUL.004G046100 or G_PHVUL.002G295300 or G_PHVUL.002G295104
2. D-Glucose-6-phosphate:NADP+ 1-oxoreductase, EC 1.1.1.49
   D-glucopyranose 6-phosphate + NADP+ -> H+ + NADPH + 6-phospho D-glucono-1,5-lactone  (cytosol)
   Genes: G_PHVUL.010G143200 or G_PHVUL.008G016900 or G_PHVUL.008G148700 or G_PHVUL.004G057000 or G_PHVUL.001G223300

pyrimidine deoxyribonucleotide phosphorylation
1. ATP:CMP phosphotransferase, EC 2.7.4.13, 2.7.4.14, 2.7.4.25
   ATP + dCMP -> ADP + dCDP  (cytosol)
   Genes: G_PHVUL.010G040800

4-amino-2-methyl-5-diphosphomethylpyrimidine biosynthesis
1. ATP:4-amino-2-methyl-5-phosphomethylpyrimidine phosphotransferase, EC 2.7.4.7
   ATP + 4-amino-2-methyl-5-(phosphooxymethyl)pyrimidine -> ADP + 4-amino-2-methyl-5-(diphosphooxymethyl)pyrimidine  (cytosol)
   Genes: G_PHVUL.006G216300

esculetin modification
1. RXN-14182, EC 2.4.1.-
   UDP-alpha-D-glucose + esculetin <-> H+ + UDP + esculin  (cytosol)
   Genes: G_PHVUL.003G097400 or G_PHVUL.003G046900 or G_PHVUL.003G097200 or G_PHVUL.003G047000 or G_PHVUL.008G131100 or G_PHVUL.008G130100 or G_PHVUL.002G093300 or G_PHVUL.002G093400 or G_PHVUL.002G094950 or G_PHVUL.002G054100
2. cichoriin transglucosylase (6-O-glucosyltransferase activity), EC 2.4.1.-
   H2O + esculin <-> D-glucopyranose + esculetin  (cytosol)

trehalose biosynthesis I
1. UDPglucose:D-glucose-6-phosphate 1-alpha-D-glucosyltransferase, EC 2.4.1.15
   UDP-alpha-D-glucose + D-glucopyranose 6-phosphate <-> H+ + UDP + alpha,alpha-trehalose 6-phosphate  (cytosol)
   Genes: G_PHVUL.003G016300 or G_PHVUL.003G150400 or G_PHVUL.003G053000 or G_PHVUL.003G198800 or G_PHVUL.009G180300 or G_PHVUL.005G076500 or G_PHVUL.011G170300 or G_PHVUL.011G127700 or G_PHVUL.007G031800 or G_PHVUL.002G072400 or G_PHVUL.002G243600 or G_PHVUL.002G102300

D-arabinose degradation I
1. glycolaldehyde:NAD+ oxidoreductase, EC 1.2.1.21
   H2O + NAD+ + glycolaldehyde <-> 2 H+ + NADH + glycolate  (cytosol)
   Genes: G_PHVUL.L009143 or G_PHVUL.002G275200 or G_PHVUL.001G072600 or G_PHVUL.004G018000 or G_PHVUL.011G059400 or G_PHVUL.009G226700 or G_PHVUL.009G126400 or G_PHVUL.003G258500 or G_PHVUL.003G113500 or G_PHVUL.003G199100 or G_PHVUL.003G052500 or G_PHVUL.002G314000 or G_PHVUL.002G072100 or G_PHVUL.002G314100 or G_PHVUL.004G162300 or G_PHVUL.004G162200

formaldehyde oxidation IV (thiol-independent)
1. Formaldehyde:NAD+ oxidoreductase, EC 1.2.1.46
   H2O + NAD+ + formaldehyde <-> 2 H+ + NADH + formate  (cytosol)
   Genes: G_PHVUL.L009143 or G_PHVUL.002G275200 or G_PHVUL.001G072600 or G_PHVUL.004G018000 or G_PHVUL.011G059400 or G_PHVUL.009G226700 or G_PHVUL.009G126400 or G_PHVUL.003G258500 or G_PHVUL.003G113500 or G_PHVUL.003G199100 or G_PHVUL.003G052500 or G_PHVUL.002G314000 or G_PHVUL.002G072100 or G_PHVUL.002G314100 or G_PHVUL.004G162300 or G_PHVUL.004G162200

xylitol degradation
1. Xylitol:NAD+ 2-oxidoreductase (D-xylulose-forming), EC 1.1.1.9
   NAD+ + xylitol <-> H+ + NADH + D-xylulose  (cytosol)
   Genes: G_PHVUL.003G171900 or G_PHVUL.003G245900

thiazole biosynthesis II (aerobic bacteria)
1. glycine oxidase
   oxygen + glycine -> H+ + hydrogen peroxide + 2-iminoacetate  (cytosol)
   Genes: G_PHVUL.L001686

superpathway of phospholipid biosynthesis I (bacteria)
1. PS decarboxylase, EC 4.1.1.65
   H+ + a phosphatidylserine -> CO2 + a phosphatidylethanolamine  (cytosol)
   Genes: G_PHVUL.006G208800 or G_PHVUL.002G057200

5-hexynoate biosynthesis
1. RXN-16468, EC 6.2.1.47
   ATP + a soluble [acyl-carrier protein] + hexanoate <-> AMP + diphosphate + a hexanoyl-[acp]  (cytosol)
   Genes: G_PHVUL.011G056700 or G_PHVUL.009G058300

NAD phosphorylation and dephosphorylation
1. NADP phosphatase, EC 3.1.3.1, 3.1.3.2
   H2O + NADP+ -> phosphate + NAD+  (cytosol)
2. ATP:NAD+ 2'-phosphotransferase, EC 2.7.1.23
   ATP + NAD+ -> H+ + ADP + NADP+  (cytosol)
   Genes: G_PHVUL.009G129700 or G_PHVUL.005G076600 or G_PHVUL.011G022700 or G_PHVUL.001G070700

L-arginine degradation VI (arginase 2 pathway)
1. L-glutamate 5-semialdehyde dehydratase (spontaneous)
   H+ + H2O + (S)-1-pyrroline-5-carboxylate <-> L-glutamate-5-semialdehyde  (cytosol)
2. L-Ornithine:2-oxo-acid aminotransferase, EC 2.6.1.13
   2-oxoglutarate + L-ornithine <-> L-glutamate + L-glutamate-5-semialdehyde  (cytosol)
   Genes: G_PHVUL.002G180400

L-glutamate biosynthesis IV
1. L-glutamate:NAD+ oxidoreductase (transaminating), EC 1.4.1.14
   H+ + NADH + 2-oxoglutarate + L-glutamine -> NAD+ + 2 L-glutamate  (cytosol)
   Genes: G_PHVUL.001G076400 or G_PHVUL.009G053900

Fatty Acid Degradation
1. 5.1.2.3-RXN
   (S)-3-hydroxybutanoyl-CoA <-> (3R)-3-hydroxybutanoyl-CoA  (cytosol)
   Genes: G_PHVUL.003G096400 or G_PHVUL.003G096500 or G_PHVUL.004G164800

aurachin A, B, C and D biosynthesis
1. RXN-17356
   aurachin C epoxide -> 4-hydroxy-2-methyl-4-[(2E,6E)-3,7,11-trimethyldodeca-2,6,10-trien-1-yl]quinolin-3(4H)-one 1-oxide  (cytosol)
2. RXN-17334
   4-hydroxy-2-methyl-4-[(2E,6E)-3,7,11-trimethyldodeca-2,6,10-trien-1-yl]quinolin-3(4H)-one 1-oxide <-> 4-hydroxy-2-methyl-3-oxo-4-farnesyl-3,4-dihydroquinoline-1-oxide  (cytosol)
   Genes: G_PHVUL.007G016700 or G_PHVUL.001G053900 or G_PHVUL.002G000800

TCA cycle IV (2-oxoglutarate decarboxylase)
1. ICL, EC 4.1.3.1
   D-threo-isocitrate -> glyoxylate + succinate  (cytosol)
   Genes: G_PHVUL.011G105500 or G_PHVUL.011G106801

L-methionine salvage from L-homocysteine
1. Homocysteine Methyltransferase, EC 2.1.1.10
   S-methyl-L-methionine + L-homocysteine -> H+ + 2 L-methionine  (cytosol)
   Genes: G_PHVUL.003G036100 or G_PHVUL.007G060300 or G_PHVUL.001G153900

folate transformations II
1. S-Aminomethyldihydrolipoylprotein:(6S)-tetrahydrofolate
   H2O + a 5,10-methenyltetrahydrofolate -> H+ + a (6S)-5-formyltetrahydrofolate  (cytosol)

oleate biosynthesis I (plants)
1. RXN-7903, EC 1.14.19.2
   2 H+ + oxygen + a stearoyl-[acp] + 2 a reduced ferredoxin [iron-sulfur] cluster -> 2 H2O + 2 an oxidized ferredoxin [iron-sulfur] cluster + an oleoyl-[acp]  (cytosol)
   Genes: G_PHVUL.003G297200 or G_PHVUL.001G064100 or G_PHVUL.001G063500 or G_PHVUL.006G006500
2. acyl coa transferase (c18:1(c9)), EC 6.2.1.3
   ATP + CoA + oleate -> AMP + diphosphate + oleoyl-CoA  (cytosol)
   Genes: G_PHVUL.002G297800 or G_PHVUL.002G164000 or G_PHVUL.006G005500 or G_PHVUL.006G057300 or G_PHVUL.006G005400 or G_PHVUL.007G212500 or G_PHVUL.007G054900 or G_PHVUL.008G163100 or G_PHVUL.008G115400 or G_PHVUL.011G049400 or G_PHVUL.011G020200 or G_PHVUL.009G124800 or G_PHVUL.003G010600 or G_PHVUL.003G036600 or G_PHVUL.010G148300

formaldehyde oxidation II (glutathione-dependent)
1. S-Formylglutathione hydrolase, EC 3.1.2.12
   H2O + S-formylglutathione -> H+ + formate + glutathione  (cytosol)
   Genes: G_PHVUL.007G250500
2. S-(hydroxymethyl)glutathione synthase, EC 4.4.1.22
   glutathione + formaldehyde -> S-(hydroxymethyl)glutathione  (cytosol)

pyruvate fermentation to butanol I
1. rxn02527, EC 1.1.1.-
   NAD+ + butan-1-ol <-> H+ + NADH + butan-1-al  (cytosol)
   Genes: G_PHVUL.006G222201 or G_PHVUL.001G167100 or G_PHVUL.001G067300 or G_PHVUL.001G064000 or G_PHVUL.007G154200 or G_PHVUL.004G136700 or G_PHVUL.008G207900 or G_PHVUL.008G207800 or G_PHVUL.008G207700 or G_PHVUL.008G104700 or G_PHVUL.L002337 or G_PHVUL.011G018000 or G_PHVUL.009G134700 or G_PHVUL.009G149500
2. rxn02528, EC 1.1.1.2
   NADP+ + butan-1-ol <-> H+ + NADPH + butan-1-al  (cytosol)
   Genes: G_PHVUL.010G016600 or G_PHVUL.010G016900 or G_PHVUL.010G017000 or G_PHVUL.010G017400 or G_PHVUL.010G016700 or G_PHVUL.010G017200 or G_PHVUL.010G017300 or G_PHVUL.010G016800 or G_PHVUL.010G017100 or G_PHVUL.003G033300 or G_PHVUL.003G091300 or G_PHVUL.011G007600 or G_PHVUL.007G180800 or G_PHVUL.001G109700 or G_PHVUL.006G092800 or G_PHVUL.006G095500

purine deoxyribonucleosides salvage
1. ATP:AMP phosphotransferase, EC 2.7.4.11, 2.7.4.13
   ATP + dAMP -> ADP + dADP  (cytosol)

indole-3-acetate biosynthesis II
1. 3-Indoleacetaldoxime hydro-lyase, EC 4.99.1.6
   (E)-(indol-3-yl)acetaldehyde oxime -> H2O + (indole-3-yl)acetonitrile  (cytosol)
   Genes: G_PHVUL.002G126000

gamma-glutamyl cycle
1. membrane alanyl aminopeptidase, EC 3.4.13.18
   H2O + L-cysteinylglycine -> glycine + L-cysteine  (cytosol)

L-phenylalanine biosynthesis III (cytosolic, plants)
1. Aminotransferase, EC 2.6.1.57
   L-tyrosine + 3-phenyl-2-oxopropanoate <-> L-phenylalanine + 3-(4-hydroxyphenyl)pyruvate  (cytosol)
   Genes: G_PHVUL.011G157500

abscisic acid degradation by glucosylation
1. rxn07406, EC 2.4.1.263
   UDP-alpha-D-glucose + 2-cis-abscisate -> UDP + beta-D-glucopyranosyl abscisate  (cytosol)
   Genes: G_PHVUL.003G047200 or G_PHVUL.003G239700 or G_PHVUL.007G039400 or G_PHVUL.007G039500 or G_PHVUL.007G039600
2. beta-D-glucopyranosyl abscisate glucohydrolase, EC 3.2.1.175
   H2O + beta-D-glucopyranosyl abscisate -> H+ + D-glucopyranose + 2-cis-abscisate  (cytosol)

linoleate biosynthesis II (animals)
1. acyl-CoA,hydrogen donor:oxygen delta12-oxidoreductase, EC 1.14.19.6
   2 H+ + oxygen + 2 a ferrocytochrome b5 + oleoyl-CoA -> 2 H2O + linoleoyl-CoA + 2 a ferricytochrome b5  (cytosol)
   Genes: G_PHVUL.007G259500 or G_PHVUL.001G142100

jasmonic acid biosynthesis
1. RXN-745
   (+)-7-epi-jasmonate <-> (-)-jasmonate  (cytosol)

chitin biosynthesis
1. alpha,alpha-trehalase, EC 3.2.1.28
   H2O + alpha,alpha-trehalose -> alpha-D-glucopyranose + beta-D-glucopyranose  (cytosol)
   Genes: G_PHVUL.002G301500

superpathway of 4-aminobutanoate degradation
1. 4-Aminobutanoate:2-oxoglutarate aminotransferase, EC 2.6.1.19
   2-oxoglutarate + 4-aminobutanoate -> L-glutamate + succinate semialdehyde  (cytosol)
   Genes: G_PHVUL.011G024300
2. Succinate-semialdehyde:NAD+ oxidoreductase, EC 1.2.1.24
   H2O + NAD+ + succinate semialdehyde -> 2 H+ + NADH + succinate  (cytosol)
   Genes: G_PHVUL.L001681 or G_PHVUL.L001881 or G_PHVUL.005G048150

reductive acetyl coenzyme A pathway I (homoacetogenic bacteria)
1. Formate:tetrahydrofolate ligase (ADP-forming), EC 6.3.4.3
   ATP + a tetrahydrofolate + formate <-> ADP + phosphate + an N10-formyltetrahydrofolate  (cytosol)
   Genes: G_PHVUL.007G006400

pyrimidine deoxyribonucleotides dephosphorylation
1. dCTP nucleotidohydrolase, EC 3.6.1.12, 3.6.1.65, 3.6.1.9
   H2O + dCTP -> H+ + diphosphate + dCMP  (cytosol)
   Genes: G_PHVUL.010G031100 or G_PHVUL.003G187100 or G_PHVUL.003G187033 or G_PHVUL.L001765 or G_PHVUL.008G137600 or G_PHVUL.002G303900 or G_PHVUL.007G236950 or G_PHVUL.004G176900 or G_PHVUL.011G014800 or G_PHVUL.003G210800

L-cysteine biosynthesis I
1. serine O-acetyltransferase, EC 2.3.1.30
   acetyl-CoA + L-serine -> CoA + O-acetyl-L-serine  (cytosol)
   Genes: G_PHVUL.010G110600 or G_PHVUL.003G269000 or G_PHVUL.008G277800 or G_PHVUL.001G170600 or G_PHVUL.002G114700 or G_PHVUL.006G055200
2. O3-Acetyl-L-serine acetate-lyase (adding hydrogen sulfide), EC 2.5.1.47
   O-acetyl-L-serine + hydrogen sulfide -> H+ + acetate + L-cysteine  (cytosol)
   Genes: G_PHVUL.003G060200 or G_PHVUL.008G061100 or G_PHVUL.008G278600 or G_PHVUL.007G185200 or G_PHVUL.007G057600 or G_PHVUL.007G185100 or G_PHVUL.001G107500 or G_PHVUL.006G099100 or G_PHVUL.002G045200

L-glutamate degradation IV
1. 4-aminobutanoate:pyruvate aminotransferase, EC 2.6.1.96
   pyruvate + 4-aminobutanoate -> L-alanine + succinate semialdehyde  (cytosol)
   Genes: G_PHVUL.011G024300

NADH repair (prokaryotes)
1. (6S)-6beta-hydroxy-1,4,5,6-tetrahydronicotinamide-adenine-dinucleotide hydro-lyase (ADP-hydrolysing; NADH-forming), EC 4.2.1.136
   ADP + (S)-NADHX <-> H+ + phosphate + NADH + AMP  (cytosol)
   Genes: G_PHVUL.003G091700

pyrimidine deoxyribonucleotides biosynthesis from CTP
1. dCDP nucleotidohydrolase, EC 3.6.1.6
   H2O + dCDP <-> H+ + phosphate + dCMP  (cytosol)
   Genes: G_PHVUL.002G120700 or G_PHVUL.002G084900 or G_PHVUL.006G017211 or G_PHVUL.001G096900 or G_PHVUL.001G100100 or G_PHVUL.001G099900 or G_PHVUL.004G077550 or G_PHVUL.003G279000 or G_PHVUL.003G202500
2. dCMP aminohydrolase, EC 3.5.4.12
   H+ + H2O + dCMP <-> ammonium + dUMP  (cytosol)
   Genes: G_PHVUL.003G211300

purine nucleobases degradation I (anaerobic)
1. 10-Formyltetrahydrofolate amidohydrolase, EC 3.5.1.10
   H2O + an N10-formyltetrahydrofolate -> H+ + a tetrahydrofolate + formate  (cytosol)
   Genes: G_PHVUL.003G221600 or G_PHVUL.002G057400

L-ornithine biosynthesis II
1. ATP:L-glutamate 5-phosphotransferase, EC 2.7.2.11
   ATP + L-glutamate -> ADP + gamma-L-glutamyl 5-phosphate  (cytosol)
   Genes: G_PHVUL.010G015400 or G_PHVUL.008G230300 or G_PHVUL.008G115100 or G_PHVUL.001G236900
2. L-Glutamate-5-semialdehyde:NADP+ 5-oxidoreductase (phosphorylationg), EC 1.2.1.41
   H+ + NADPH + gamma-L-glutamyl 5-phosphate -> phosphate + NADP+ + L-glutamate-5-semialdehyde  (cytosol)
   Genes: G_PHVUL.010G015400 or G_PHVUL.008G230300 or G_PHVUL.008G115100 or G_PHVUL.001G236900

glutathione biosynthesis
1. L-Glutamate:L-cysteine gamma-ligase (ADP-forming), EC 6.3.2.2
   ATP + L-glutamate + L-cysteine -> H+ + ADP + phosphate + gamma-L-glutamyl-L-cysteine  (cytosol)
   Genes: G_PHVUL.002G157600 or G_PHVUL.002G289200
2. gamma-L-Glutamyl-L-cysteine:glycine ligase (ADP-forming), EC 6.3.2.3
   ATP + glycine + gamma-L-glutamyl-L-cysteine -> H+ + ADP + phosphate + glutathione  (cytosol)
   Genes: G_PHVUL.006G094500 or G_PHVUL.006G094600 or G_PHVUL.006G094700

thiamine diphosphate biosynthesis III (Staphylococcus)
1. thiamin phosphatase, extracellular, EC 3.1.3.100
   H2O + thiamine phosphate -> phosphate + thiamine  (cytosol)

ajugose biosynthesis II (galactinol-independent)
1. RXN-8287, EC 2.4.1.-
   2 raffinose -> sucrose + stachyose  (cytosol)
   Genes: G_PHVUL.001G255500

L-isoleucine degradation I
1. 2KETO-3METHYLVALERATE-RXN, EC 1.2.1.25
   CoA + NAD+ + (S)-3-methyl-2-oxopentanoate <-> NADH + CO2 + 2-methylbutanoyl-CoA  (cytosol)
2. Propanoyl-CoA:acetyl-CoA C-acyltransferase, EC 2.3.1.16
   CoA + 2-methylacetoacetyl-CoA <-> acetyl-CoA + propanoyl-CoA  (cytosol)

detoxification of reactive carbonyls in chloroplasts
1. RXN-12297, EC 1.1.1.-
   H+ + NADPH + (E)-2-pentenal -> NADP+ + (E)-2-pentenol  (cytosol)
   Genes: G_PHVUL.010G016600 or G_PHVUL.010G016900 or G_PHVUL.010G017000 or G_PHVUL.010G017400 or G_PHVUL.010G016700 or G_PHVUL.010G017200 or G_PHVUL.010G017300 or G_PHVUL.010G016800 or G_PHVUL.010G017100 or G_PHVUL.003G033300 or G_PHVUL.003G091300 or G_PHVUL.011G007600 or G_PHVUL.007G180800 or G_PHVUL.001G109700 or G_PHVUL.006G092800 or G_PHVUL.006G095500

reactive oxygen species degradation
1. Glutathione:hydrogen-peroxide oxidoreductase, EC 1.11.1.9
   2 glutathione + hydrogen peroxide -> 2 H2O + glutathione disulfide  (cytosol)
   Genes: G_PHVUL.007G169601 or G_PHVUL.001G149000 or G_PHVUL.006G020800 or G_PHVUL.002G157200

coniferin metabolism
1. Coniferin beta-D-glucosidase, EC 3.2.1.126
   H2O + coniferin -> coniferyl alcohol + D-glucopyranose  (cytosol)

4-hydroxyindole-3-carbonyl nitrile biosynthesis
1. (indol-3-yl)acetaldehyde-oxime hydro-lyase, EC 4.99.1.6
   (E)-(indol-3-yl)acetaldehyde oxime <-> H2O + (indole-3-yl)acetonitrile  (cytosol)
   Genes: G_PHVUL.002G126000

superpathway of cytosolic glycolysis (plants), pyruvate dehydrogenase and TCA cycle
1. Beta-ketoglutaric-isocitric carboxylase, EC 1.1.1.286, 1.1.1.41
   NAD+ + D-threo-isocitrate -> NADH + CO2 + 2-oxoglutarate  (cytosol)
   Genes: G_PHVUL.003G268900 or G_PHVUL.008G291500 or G_PHVUL.007G150400 or G_PHVUL.002G114600
2. 2OXOGLUTARATEDEH-RXN, EC 1.2.1.-
   CoA + NAD+ + 2-oxoglutarate -> NADH + CO2 + succinyl-CoA  (cytosol)

L-tyrosine biosynthesis II
1. L-arogenate:2-oxoglutarate aminotransferase, EC 2.6.1.79
   2-oxoglutarate + L-arogenate <-> L-glutamate + prephenate  (cytosol)
2. L-arogenate:NAD+ oxidoreductase, EC 1.3.1.78
   NADP+ + L-arogenate -> L-tyrosine + NADPH + CO2  (cytosol)
   Genes: G_PHVUL.003G178200 or G_PHVUL.001G247200

stachyose degradation
1. R03634, EC 3.2.1.22
   H2O + stachyose -> alpha-D-galactopyranose + raffinose  (cytosol)
   Genes: G_PHVUL.008G282600 or G_PHVUL.001G135200 or G_PHVUL.006G135500
2. R06070, EC 3.2.1.-
   H2O + raffinose -> sucrose + alpha-D-galactopyranose  (cytosol)

superpathway of acetate utilization and formation
1. Acetate:CoA ligase (AMP-forming), EC 6.2.1.1
   ATP + CoA + acetate -> acetyl-CoA + AMP + diphosphate  (cytosol)
   Genes: G_PHVUL.003G111400 or G_PHVUL.009G191300 or G_PHVUL.001G097800 or G_PHVUL.006G122900 or G_PHVUL.002G235900 or G_PHVUL.002G237900

S-methyl-L-methionine cycle
1. S-Adenosyl-L-methionine:L-methionine S-methyltransferase, EC 2.1.1.12
   S-adenosyl-L-methionine + L-methionine -> S-adenosyl-L-homocysteine + S-methyl-L-methionine  (cytosol)
   Genes: G_PHVUL.006G221800 or G_PHVUL.002G310900

Biotin metabolism
1. 2.8.1.6-RXN
   2 S-adenosyl-L-methionine + dethiobiotin + 2 a reduced [2Fe-2S] ferredoxin + a sulfurated -> 2 L-methionine + biotin + 2 5'-deoxyadenosine + 2 an oxidized [2Fe-2S] ferredoxin + an unsulfurated  (cytosol)
   Genes: G_PHVUL.002G311600 or G_PHVUL.002G008200 or G_PHVUL.011G023300 or G_PHVUL.011G080850 or G_PHVUL.003G127900

Lysine biosynthesis
1. 2-AMINOADIPATE-AMINOTRANSFERASE-RXN, EC 2.6.1.39
   2-oxoglutarate + L-2-aminoadipate -> L-glutamate + 2-oxoadipate  (cytosol)

lipoate salvage I
1. ATP:lipoate adenylyltransferase
   a [lipoyl-carrier protein]-L-lysine + (lipoyl)adenylate <-> 2 H+ + AMP + a [lipoyl-carrier protein]-N6-[(R)-lipoyl]-L-lysine  (cytosol)
   Genes: G_PHVUL.008G037200

geranyl acetate biosynthesis
1. RXN-9194, EC 3.1.1.-
   H2O + geranyl acetate -> H+ + acetate + geraniol  (cytosol)
2. RXN-9192, EC 2.3.1.84
   acetyl-CoA + geraniol -> CoA + geranyl acetate  (cytosol)
   Genes: G_PHVUL.010G014300 or G_PHVUL.010G014100 or G_PHVUL.004G082800

superpathway of fatty acid biosynthesis initiation (E. coli)
1. RXN0-5055, EC 2.1.3.15
   acetyl-CoA + a [carboxyl-carrier protein dimer]-N6-carboxybiotinyl-L-lysine -> a [biotin carboxyl-carrier-protein dimer]-N6-biotinyl-L-lysine + malonyl-CoA  (cytosol)
2. malonyl-ACP:[acyl-carrier-protein] transferase, EC 2.3.1.39, 2.3.1.85, 2.3.1.86
   a soluble [acyl-carrier protein] + malonyl-CoA -> CoA + a malonyl-[acp]  (cytosol)
   Genes: G_PHVUL.006G073300

guadinomine B biosynthesis
1. RXN-16909
   ATP + hydrogencarbonate -> ADP + carboxyphosphate  (cytosol)
   Genes: G_PHVUL.009G147600 or G_PHVUL.005G137400
2. RXN-16910
   ammonium + carboxyphosphate -> 2 H+ + phosphate + carbamate  (cytosol)
   Genes: G_PHVUL.009G147600 or G_PHVUL.005G137400

superpathway of D-myo-inositol (1,4,5)-trisphosphate metabolism
1. myo-Inositol 4-phosphate phosphahydrolase, EC 3.1.3.25
   H2O + 1D-myo-inositol 4-monophosphate -> phosphate + myo-inositol  (cytosol)
2. D-myo-Inositol 1,3,4,5-tetrakisphosphate 5-phosphohydrolase, EC 3.1.3.56
   H2O + D-myo-inositol (1,3,4,5)-tetrakisphosphate -> phosphate + D-myo-inositol (1,3,4)-trisphosphate  (cytosol)
   Genes: G_PHVUL.003G228700 or G_PHVUL.003G074300 or G_PHVUL.002G005300

Steroid hormone biosynthesis
1. 1.1.1.64-RXN
   NADP+ + testosterone <-> H+ + NADPH + androst-4-ene-3,17-dione  (cytosol)
   Genes: G_PHVUL.001G216100 or G_PHVUL.001G216200 or G_PHVUL.001G216000 or G_PHVUL.009G067700

L-methionine degradation I (to L-homocysteine)
1. S-Adenosyl-L-homocysteine hydrolase, EC 3.3.1.1
   S-adenosyl-L-homocysteine + H2O -> adenosine + L-homocysteine  (cytosol)
   Genes: G_PHVUL.003G051200 or G_PHVUL.001G266500

purine nucleotides degradation II (aerobic)
1. Adenosine 5'-monophosphate phosphohydrolase, EC 3.1.3.5
   H2O + AMP -> phosphate + adenosine  (cytosol)
   Genes: G_PHVUL.002G045800 or G_PHVUL.007G137100 or G_PHVUL.007G056000 or G_PHVUL.008G089100 or G_PHVUL.005G157500 or G_PHVUL.009G058000 or G_PHVUL.009G231200 or G_PHVUL.009G220400 or G_PHVUL.003G122300 or G_PHVUL.003G152500 or G_PHVUL.003G059600 or G_PHVUL.010G137700
2. Adenosine aminohydrolase, EC 3.5.4.4
   H+ + H2O + adenosine <-> ammonium + inosine  (cytosol)
   Genes: G_PHVUL.003G077000 or G_PHVUL.007G001000 or G_PHVUL.006G151100

methylglyoxal degradation VI
1. (R)-lactate:ferricytochrome-c 2-oxidoreductase, EC 1.1.2.4
   2 an oxidized c-type cytochrome + (R)-lactate <-> 2 H+ + 2 a reduced c-type cytochrome + pyruvate  (cytosol)
   Genes: G_PHVUL.001G199000

Nicotinate and nicotinamide metabolism
1. 2.7.7.1-RXN
   H+ + ATP + beta-nicotinamide D-ribonucleotide <-> NAD+ + diphosphate  (cytosol)
   Genes: G_PHVUL.008G279200

L-arginine degradation VII (arginase 3 pathway)
1. L-Arginine amidinohydrolase, EC 3.5.3.1
   H2O + L-arginine -> L-ornithine + urea  (cytosol)
   Genes: G_PHVUL.010G081600